Cysteine Metabolism in an organism or community that the file does not name
Subsystem of BC05_46 (blhansen/GEM_method_review), a genome-scale metabolic model of an organism or community that the file does not name. It holds 4 reactions and 4 genes.
The model file names no subsystems; reactions are grouped by the subsystem or pathway that their identifiers have in BiGG, VMH, KEGG or MetaCyc, so a group may be only a fragment of its pathway.

1. adenylyl-sulfate kinase, EC 2.7.1.25
   5'-adenylyl sulfate(2-) + ATP(4-) -> ADP(3-) + proton + 3'-phosphonato-5'-adenylyl sulfate(4-)  (cytoplasm)
   Genes: HGNC:8603 or HGNC:8604

2. alanyl aminopeptidase (cys-gly), EC 3.4.11.1, 3.4.11.2, 3.4.11.23
   L-cysteinylglycine + water -> L-cysteine + glycine  (cytoplasm)
   Genes: HGNC:500

3. Glutathione:cystine oxidoreductase, EC 1.8.4.4
   L-cystine + 2 glutathionate(1-) <-> 2 L-cysteine + glutathione disulfide(2-)  (cytoplasm)

4. 3,5-bisphosphate nucleotidase, EC 3.1.3.7, 3.1.3.97
   water + adenosine 3',5'-bismonophosphate(4-) -> AMP(2-) + hydrogenphosphate  (cytoplasm)
   Genes: HGNC:1096